One subsystem of bin52_SPAdes_re-assembly_contigs.fa_assembly.RAST.mdl (vicru93/Community-scale-metabolic-modelling-in-AD), a genome-scale metabolic model of an organism or community that the file does not name: 17 reactions and 26 genes.
The model file names no subsystems; reactions are grouped by the subsystem or pathway that their identifiers have in BiGG, VMH, KEGG or MetaCyc, so a group may be only a fragment of its pathway.

1. L-Arginine iminohydrolase, EC 3.5.3.6
   H2O + L-Arginine => NH3 + Citrulline  (cytosol)
   Genes: bin52_SPAdes_re-assembly_contigs.fa_assembly.RAST.CDS.356_mRNA and bin52_SPAdes_re-assembly_contigs.fa_assembly.RAST.CDS.356

2. N-acetyl-L-citrulline amidohydrolase, EC 3.5.1.16
   H2O + N-Acetyl-L-citrulline <=> Acetate + Citrulline  (cytosol)
   Genes: (bin52_SPAdes_re-assembly_contigs.fa_assembly.RAST.CDS.688 and bin52_SPAdes_re-assembly_contigs.fa_assembly.RAST.CDS.688_mRNA) or (bin52_SPAdes_re-assembly_contigs.fa_assembly.RAST.CDS.1144 and bin52_SPAdes_re-assembly_contigs.fa_assembly.RAST.CDS.1144_mRNA)

3. N2-Acetyl-L-ornithine amidohydrolase, EC 3.5.1.16, 3.5.1.14
   H2O + N-Acetylornithine <=> Acetate + Ornithine  (cytosol)
   Genes: (bin52_SPAdes_re-assembly_contigs.fa_assembly.RAST.CDS.688 and bin52_SPAdes_re-assembly_contigs.fa_assembly.RAST.CDS.688_mRNA) or (bin52_SPAdes_re-assembly_contigs.fa_assembly.RAST.CDS.1144 and bin52_SPAdes_re-assembly_contigs.fa_assembly.RAST.CDS.1144_mRNA)

4. L-Ornithine:2-oxo-acid aminotransferase, EC 2.6.1.13
   2-Oxoglutarate + Ornithine <=> L-Glutamate + L-Glutamate5-semialdehyde  (cytosol)
   Genes: bin52_SPAdes_re-assembly_contigs.fa_assembly.RAST.CDS.1618 and bin52_SPAdes_re-assembly_contigs.fa_assembly.RAST.CDS.1618_mRNA

5. Acetyl-CoA:L-glutamate N-acetyltransferase, EC 2.3.1.1
   Acetyl-CoA + L-Glutamate => CoA + H+ + N-Acetyl-L-glutamate  (cytosol)
   Genes: bin52_SPAdes_re-assembly_contigs.fa_assembly.RAST.CDS.1302 and bin52_SPAdes_re-assembly_contigs.fa_assembly.RAST.CDS.1302_mRNA

6. ATP:L-glutamate 5-phosphotransferase, EC 2.7.2.11
   ATP + L-Glutamate => L-Glutamyl 5-phosphate + ADP  (cytosol)

7. L-glutamate-5-semialdehyde:NADP+ 5-oxidoreductase (phosphorylating), EC 1.2.1.41
   NADPH + H+ + L-Glutamyl 5-phosphate => NADP + Phosphate + L-Glutamate5-semialdehyde  (cytosol)

8. L-Glutamate 5-semialdehyde:NAD+ oxidoreductase, EC 1.2.1.88, 1.5.1.12
   H2O + NAD + L-Glutamate5-semialdehyde => NADH + L-Glutamate + 2 H+  (cytosol)
   Genes: (bin52_SPAdes_re-assembly_contigs.fa_assembly.RAST.CDS.1389_mRNA and bin52_SPAdes_re-assembly_contigs.fa_assembly.RAST.CDS.1389) or bin52_SPAdes_re-assembly_contigs.fa_assembly.RAST.CDS.1389

9. L-glutamate 5-semialdehyde dehydratase (spontaneous)
   L-Glutamate5-semialdehyde => H2O + H+ + 1-Pyrroline-5-carboxylate  (cytosol)

10. L-Proline:NADP+ 5-oxidoreductase, EC 1.5.1.2
   NADP + L-Proline <=> NADPH + 2 H+ + 1-Pyrroline-5-carboxylate  (cytosol)
   Genes: bin52_SPAdes_re-assembly_contigs.fa_assembly.RAST.CDS.118_mRNA and bin52_SPAdes_re-assembly_contigs.fa_assembly.RAST.CDS.118

11. L-Proline:NAD+ 5-oxidoreductase, EC 1.5.1.2
   NAD + L-Proline <=> NADH + 2 H+ + 1-Pyrroline-5-carboxylate  (cytosol)
   Genes: bin52_SPAdes_re-assembly_contigs.fa_assembly.RAST.CDS.118_mRNA and bin52_SPAdes_re-assembly_contigs.fa_assembly.RAST.CDS.118

12. Carbamoyl-phosphate:L-ornithine carbamoyltransferase, EC 2.1.3.3
   Ornithine + Carbamoylphosphate => Phosphate + H+ + Citrulline  (cytosol)
   Genes: bin52_SPAdes_re-assembly_contigs.fa_assembly.RAST.CDS.357_mRNA and bin52_SPAdes_re-assembly_contigs.fa_assembly.RAST.CDS.357

13. L-arginine carboxy-lyase (agmatine-forming), EC 4.1.1.19
   L-Arginine + H+ => CO2 + Agmatine  (cytosol)
   Genes: bin52_SPAdes_re-assembly_contigs.fa_assembly.RAST.CDS.1629 and bin52_SPAdes_re-assembly_contigs.fa_assembly.RAST.CDS.1629_mRNA

14. Agmatine amidinohydrolase, EC 3.5.3.11
   H2O + Agmatine => Urea + Putrescine  (cytosol)
   Genes: bin52_SPAdes_re-assembly_contigs.fa_assembly.RAST.CDS.551 and bin52_SPAdes_re-assembly_contigs.fa_assembly.RAST.CDS.551_mRNA

15. carboxyspermidine:NADP+ oxidoreductase, EC 1.5.1.-, 1.5.1.43
   NADPH + H+ + Putrescine + L-Aspartate4-semialdehyde <=> H2O + NADP + (2S)-2-amino-5-[(3-aminopropyl)amino]pentanoate  (cytosol)
   Genes: bin52_SPAdes_re-assembly_contigs.fa_assembly.RAST.CDS.1193_mRNA and bin52_SPAdes_re-assembly_contigs.fa_assembly.RAST.CDS.1588 and bin52_SPAdes_re-assembly_contigs.fa_assembly.RAST.CDS.1588_mRNA and bin52_SPAdes_re-assembly_contigs.fa_assembly.RAST.CDS.1193

16. carboxyspermidine carboxy-lyase (spermidine-forming), EC 4.1.1.96, 4.1.1.-
   H+ + (2S)-2-amino-5-[(3-aminopropyl)amino]pentanoate => CO2 + Spermidine  (cytosol)
   Genes: bin52_SPAdes_re-assembly_contigs.fa_assembly.RAST.CDS.1589_mRNA and bin52_SPAdes_re-assembly_contigs.fa_assembly.RAST.CDS.1589

17. rxn05129
   Phosphocreatine => Phosphate + Creatinine  (cytosol)

Genes: bin52_SPAdes_re-assembly_contigs.fa_assembly.RAST.CDS.1302, bin52_SPAdes_re-assembly_contigs.fa_assembly.RAST.CDS.1302_mRNA, bin52_SPAdes_re-assembly_contigs.fa_assembly.RAST.CDS.356_mRNA, bin52_SPAdes_re-assembly_contigs.fa_assembly.RAST.CDS.356, bin52_SPAdes_re-assembly_contigs.fa_assembly.RAST.CDS.1629, bin52_SPAdes_re-assembly_contigs.fa_assembly.RAST.CDS.1629_mRNA, bin52_SPAdes_re-assembly_contigs.fa_assembly.RAST.CDS.118_mRNA, bin52_SPAdes_re-assembly_contigs.fa_assembly.RAST.CDS.118, bin52_SPAdes_re-assembly_contigs.fa_assembly.RAST.CDS.688, bin52_SPAdes_re-assembly_contigs.fa_assembly.RAST.CDS.688_mRNA, bin52_SPAdes_re-assembly_contigs.fa_assembly.RAST.CDS.1144, bin52_SPAdes_re-assembly_contigs.fa_assembly.RAST.CDS.1144_mRNA, bin52_SPAdes_re-assembly_contigs.fa_assembly.RAST.CDS.551, bin52_SPAdes_re-assembly_contigs.fa_assembly.RAST.CDS.551_mRNA, bin52_SPAdes_re-assembly_contigs.fa_assembly.RAST.CDS.1618, bin52_SPAdes_re-assembly_contigs.fa_assembly.RAST.CDS.1618_mRNA, bin52_SPAdes_re-assembly_contigs.fa_assembly.RAST.CDS.1389_mRNA, bin52_SPAdes_re-assembly_contigs.fa_assembly.RAST.CDS.1389, bin52_SPAdes_re-assembly_contigs.fa_assembly.RAST.CDS.357_mRNA, bin52_SPAdes_re-assembly_contigs.fa_assembly.RAST.CDS.357, bin52_SPAdes_re-assembly_contigs.fa_assembly.RAST.CDS.1589_mRNA, bin52_SPAdes_re-assembly_contigs.fa_assembly.RAST.CDS.1589, bin52_SPAdes_re-assembly_contigs.fa_assembly.RAST.CDS.1193_mRNA, bin52_SPAdes_re-assembly_contigs.fa_assembly.RAST.CDS.1588, bin52_SPAdes_re-assembly_contigs.fa_assembly.RAST.CDS.1588_mRNA, bin52_SPAdes_re-assembly_contigs.fa_assembly.RAST.CDS.1193

Subsystem: Arginine and proline metabolism